Gut microbiome atlas model msp_0307: Porphyrin and chlorophyll metabolism
Organism: Dorea longicatena 1 (metagenomic species pangenome msp_0307)
38 reactions.
The model file names no subsystems; reactions are grouped by the subsystem or pathway that their identifiers have in BiGG, VMH, KEGG or MetaCyc, so a group may be only a fragment of its pathway.

1. 5-Aminolevulinate hydro-lyase(adding 5-aminolevulinate and, EC 4.2.1.24
   2 5-Aminolevulinate → 2 H2O + H+ + Porphobilinogen  (cytosol)

2. Porphobilinogen ammonia-lyase (polymerizing), EC 2.5.1.61, 4.3.1.8
   H2O + 4 Porphobilinogen → 4 NH3 + Hydroxymethylbilane  (cytosol)

3. Hydroxymethylbilane hydro-lyase(cyclizing), EC 4.2.1.75
   Hydroxymethylbilane ⇌ H2O + UroporphyrinogenIII  (cytosol)

4. Uroporphyrinogen-III carboxy-lyase, EC 4.1.1.37
   4 H+ + UroporphyrinogenIII ⇌ 4 CO2 + CoproporphyrinogenIII  (cytosol)

5. coproporphyrinogen-III:S-adenosyl-L-methionine, EC 1.3.99.22
   2 S-Adenosyl-L-methionine + CoproporphyrinogenIII ⇌ 2 CO2 + 2 L-Methionine + ProtoporphyrinogenIX + 2 5'-Deoxyadenosine  (cytosol)

6. (S)-4-Amino-5-oxopentanoate 4,5-aminomutase, EC 5.4.3.8
   5-Aminolevulinate ⇌ L-Glutamate1-semialdehyde  (cytosol)

7. L-glutamate-semialdehyde: NADP+, EC 1.2.1.70
   NADPH + H+ + L-Glutamyl-tRNA-Glu ⇌ NADP + L-Glutamate1-semialdehyde + tRNA-Glu  (cytosol)

8. L-Glutamate:tRNA(Glu) ligase (AMP-forming), EC 6.1.1.17, 6.1.1.24
   ATP + L-Glutamate + H+ + tRNA-Glu → PPi + AMP + L-Glutamyl-tRNA-Glu  (cytosol)

9. Nicotinate-nucleotide:dimethylbenzimidazole, EC 2.4.2.21
   Nicotinate ribonucleotide + Dimethylbenzimidazole ⇌ H+ + Niacin + alpha-Ribazole 5'-phosphate  (cytosol)

10. alpha-ribazole 5-phosphate phosphatase, EC 3.1.3.73
   H2O + alpha-Ribazole 5'-phosphate → Phosphate + H+ + alpha-Ribazole  (cytosol)

11. Adenosylcobalamin 5'-phosphate synthase, EC 2.7.8.26
   alpha-Ribazole + Adenosylcobinamide-GDP ⇌ GMP + Calomide  (cytosol)

12. cob(I)alamin adenosyltransferase, EC 2.5.1.17
   ATP + Cbl ⇌ Calomide + Triphosphate  (cytosol)

13. ATP:cob(I)yrinic acid-a,c-diamide Cobeta-adenosyltransferase, EC 2.5.1.17
   Triphosphate + Adenosyl cobyrinate diamide → ATP + Cob(I)yrinate diamide  (cytosol)

14. ATP:cobinamide Cobeta-adenosyltransferase, EC 2.5.1.17
   Triphosphate + Adenosyl cobinamide → ATP + Cobinamide  (cytosol)

15. Uroporphyrinogen I carboxy-lyase, EC 4.1.1.37
   4 H+ + UroporphyrinogenI ⇌ 4 CO2 + CoproporphyrinogenI  (cytosol)

16. precorrin-6Y:NADP+ oxidoreductase, EC 1.3.1.54
   NADP + Precorrin 6B ⇌ NADPH + H+ + Precorrin 6A  (cytosol)

17. adenosylcobyric acid synthase (glutamine-hydrolysing), EC 6.3.5.10
   4 H2O + 4 ATP + 4 L-Glutamine + Adenosyl cobyrinate diamide ⇌ 4 ADP + 4 Phosphate + 4 L-Glutamate + 4 H+ + Adenosylcobyric acid  (cytosol)

18. rxn06887, EC 6.3.5.9
   2 H2O + 2 ATP + 2 L-Glutamine + Hydrogenobyrinate ⇌ 2 ADP + 2 Phosphate + 2 L-Glutamate + 2 H+ + Hydrogenobyrinate diamide  (cytosol)

19. rxn06979, EC 6.3.1.-
   2 H2O + 2 ATP + 2 L-Glutamine + Cobyrinate ⇌ 2 ADP + 2 Phosphate + 2 L-Glutamate + 2 H+ + Cob(II)yrinate diamide  (cytosol)

20. adenosylcobyric acid:(R)-1-aminopropan-2-yl phosphate ligase, EC 6.3.1.10
   ATP + (R)-1-Aminopropan-2-yl phosphate + Adenosylcobyric acid ⇌ ADP + Phosphate + 2 H+ + Adenosyl cobinamide phosphate  (cytosol)

21. Adenosyl cobinamide kinase, EC 2.7.1.156
   ADP + H+ + Adenosyl cobinamide phosphate → ATP + Adenosyl cobinamide  (cytosol)

22. adenosylcobyric acid:(R)-1-aminopropan-2-ol ligase (ADP-forming), EC 6.3.1.10
   ADP + Phosphate + H+ + Adenosyl cobinamide → ATP + 1-Aminopropan-2-ol + Adenosylcobyric acid  (cytosol)

23. Adenosyl cobinamide phosphate guanyltransferase, EC 2.7.7.62
   GTP + H+ + Adenosyl cobinamide phosphate ⇌ PPi + Adenosylcobinamide-GDP  (cytosol)

24. rxn04413, EC 2.7.1.156
   GDP + H+ + Adenosyl cobinamide phosphate → GTP + Adenosyl cobinamide  (cytosol)

25. sirohydrochlorin cobalt-lyase, EC 4.99.1.3
   Cobalt-precorrin 2 → 2 H+ + Co2+ + Sirohydrochlorin  (cytosol)

26. precorrin-6A reductase, EC 1.3.1.54
   NADPH + H+ + Cobalt-precorrin 6 ⇌ NADP + Cobalt-precorrin 6B  (cytosol)

27. precorrin-8X methylmutase, EC 5.4.1.2
   Cobalt-precorrin 8 ⇌ Cobyrinate  (cytosol)

28. L-threonine-O-3-phosphate carboxy-lyase, EC 4.1.1.81
   H+ + L-Threonine phosphate → CO2 + (R)-1-Aminopropan-2-yl phosphate  (cytosol)

29. S-Adenosyl-L-methionine:precorrin-4 C20-methyltransferase, EC 2.1.1.130
   S-Adenosyl-L-methionine + H+ + Precorrin 2 ⇌ S-Adenosyl-homocysteine + Precorrin 3A  (cytosol)

30. S-Adenosyl-L-methionine:1-precorrin-6Y C5,15-methyltransferase, EC 2.1.1.132
   2 S-Adenosyl-L-methionine + Precorrin 6B ⇌ CO2 + 2 S-Adenosyl-homocysteine + 2 H+ + Precorrin 8  (cytosol)

31. S-Adenosyl-L-methionine:precorrin-3B C17-methyltransferase, EC 2.1.1.131
   S-Adenosyl-L-methionine + Precorrin 3B ⇌ S-Adenosyl-homocysteine + 2 H+ + Precorrin 4  (cytosol)

32. S-adenosyl-L-methionine:precorrin-4 C11 methyltransferase, EC 2.1.1.133
   S-Adenosyl-L-methionine + Precorrin 4 ⇌ S-Adenosyl-homocysteine + H+ + Precorrin 5  (cytosol)

33. precorrin-3B C17-methyltransferase, EC 2.1.1.131
   S-Adenosyl-L-methionine + Cobalt-precorrin 3 ⇌ S-Adenosyl-homocysteine + H+ + Cobalt-precorrin 4  (cytosol)

34. cobalt-precorrin-4 methyltransferase, EC 2.1.1.133
   S-Adenosyl-L-methionine + Cobalt-precorrin 4 ⇌ S-Adenosyl-homocysteine + Cobalt-precorrin 5  (cytosol)

35. rxn07587, EC 2.1.1.195
   S-Adenosyl-homocysteine + H+ + Cobalt-precorrin 6 → S-Adenosyl-L-methionine + Cobalt-precorrin 5B  (cytosol)

36. S-adenosyl-L-methionine:cobalt-factor-II C20-methyltransferase, EC 2.1.1.151
   S-Adenosyl-L-methionine + Cobalt-precorrin 2 ⇌ S-Adenosyl-homocysteine + Cobalt-factor III  (cytosol)

37. rxn07586, EC 3.7.1.12
   H+ + Acetaldehyde + Cobalt-precorrin 5B → H2O + Cobalt-precorrin 5  (cytosol)

38. Precorrin 8X 11,12-methylmutase, EC 5.4.1.2
   H+ + Precorrin 8 ⇌ Hydrogenobyrinate  (cytosol)